SRR9274619.asm1 (Gibbons-Lab/2021_microbiome_course_data): Pyrimidine metabolism
Organism: an organism or community that the file does not name
5 reactions and 4 genes.
The model file names no subsystems; reactions are grouped by the subsystem or pathway that their identifiers have in BiGG, VMH, KEGG or MetaCyc, so a group may be only a fragment of its pathway.

- DCMP + H2O + H+ => DUMP + Ammonium in the cytosol. DCMP deaminase (EC 3.5.4.12), encoded by k141_26_260. Rhea 22924, 22925; KEGG R01663; MetaNetX MNXR97185.
- CTP + H2O + H+ => Ammonium + UTP in the cytosol. DCTP deaminase (EC 3.5.4.13), encoded by k141_24_42. Rhea 30335, 30336; KEGG R00568; MetaNetX MNXR97202.
- Reduced FMN + UTP => DUTP + FMN C17H19N4O9P + H2O in the cytosol. RNTR4_2, encoded by k141_25_21.
- H+ + IDP + Phosphoenolpyruvate => ITP + Pyruvate in the cytosol. Pyruvate kinase(5) (EC 2.7.1.40), encoded by k141_6_261. KEGG R00724; MetaNetX MNXR103374.
- CTP + Reduced FMN => DCTP + FMN C17H19N4O9P + H2O in the cytosol. RNTR3_2, encoded by k141_25_21.